One subsystem of Path2Models BMID000000140703, a genome-scale metabolic model of Rhodopseudomonas palustris (strain HaA2): 6 reactions and 3 genes.
The model assigns no subsystems; reactions are grouped by the KEGG pathway of their KEGG reaction, so a group may be only a fragment of its pathway. Arrows are two-way because the pipeline did not curate directions.

1. 4,5:9,10-diseco-3-hydroxy-5,9,17-trioxoandrosta-1(10),2-diene-4-oate hydrolase ( (2Z,4Z)-2-hydroxyhexa-2,4-dienoate-forming), EC 3.7.1.17
   H2O + 3-Hydroxy-5,9,17-trioxo-4,5:9,10-disecoandrosta-1(10),2-dien-4-oate ⇌ H(+) + 2-Hydroxy-cis-hex-2,4-dienoate + 9,17-dioxo-1,2,3,4,10,19-hexanorandrostan-5-oate  (intracellular)

2. 3,4-Dihydroxy-9,10-secoandrosta-1,3,5(10)-triene-9,17-dione:oxygen 4,5-oxidoreductase (decyclizing), EC 1.13.11.25
   H(+) + 3-Hydroxy-5,9,17-trioxo-4,5:9,10-disecoandrosta-1(10),2-dien-4-oate ⇌ 3,4-dihydroxy-9,10-secoandrosta-1,3,5(10)-triene-9,17-dione + dioxygen  (intracellular)

3. 3-hydroxy-9,10-secoandrosta-1,3,5(10)-triene-9,17-dione,FMNH2:oxygen oxidoreductase, EC 1.14.14.12
   H(+) + H2O + 3,4-dihydroxy-9,10-secoandrosta-1,3,5(10)-triene-9,17-dione + flavin mononucleotide ⇌ FMNH2 + dioxygen + 3-hydroxy-9,10-secoandrosta-1,3,5(10)-triene-9,17-dione  (intracellular)
   Genes: MetaCyc_GHF1_709_MONOMER

4. R09885
   3-hydroxy-9,10-secoandrosta-1,3,5(10)-triene-9,17-dione ⇌ 9alpha-hydroxyandrosta-1,4-diene-3,17-dione  (intracellular)

5. androsta-1,4-diene-3,17-dione,NADH:oxygen oxidoreductase (9alpha-hydroxylating), EC 1.14.13.142
   H2O + 9alpha-hydroxyandrosta-1,4-diene-3,17-dione + NAD(+) ⇌ H(+) + NADH(2-) + androsta-1,4-diene-3,17-dione + dioxygen  (intracellular)
   Genes: MetaCyc_GHF1_3681_MONOMER

6. androstenedione:acceptor Delta1-oxidoreductase, EC 1.3.99.4
   androstenedione + an oxidized electron acceptor ⇌ AH2 + androsta-1,4-diene-3,17-dione  (intracellular)
   Genes: MetaCyc_GHF1_3133_MONOMER

Genes: MetaCyc_GHF1_709_MONOMER, MetaCyc_GHF1_3133_MONOMER, MetaCyc_GHF1_3681_MONOMER

Subsystem: Steroid degradation